One subsystem of EMBL GEMs Clostridium innocuum 2959, a genome-scale metabolic model of Clostridium innocuum 2959: 3 reactions.
The model file names no subsystems; reactions are grouped by the subsystem or pathway that their identifiers have in BiGG, VMH, KEGG or MetaCyc, so a group may be only a fragment of its pathway.

1. FAO10
   ATP + 9 CoA + 7 FAD + 8 H2O + 8 NAD+ + Octadecenoate (n-C18:1) → 9 Acetyl-CoA + AMP + 7 FADH2 + 8 H+ + 8 NADH + Diphosphate  (cytosol)

2. Fatty acid oxidation (octadecanoate)
   ATP + 9 CoA + 8 FAD + 8 H2O + 8 NAD+ + Octadecanoate (n-C18:0) → 9 Acetyl-CoA + AMP + 8 FADH2 + 8 H+ + 8 NADH + Diphosphate  (cytosol)

3. PLCD
   H2O + Phosphatidyl 1D myo inositol → 1,2-Diacyl-sn-glycerol (dihexadecanoyl, n-C16:0) + H+ + 1D-myo-Inositol 1-phosphate  (cytosol)

Subsystem: Fatty Acid Metabolism